Results_151006_Aerobic_0.25_iMM904_NADcorrected_1127_FTHFLm_g (tlawrence3/Tasmanian-Devil): Transport, extracellular
Organism: Saccharomyces cerevisiae S288C
86 reactions and 46 genes.
The model file names no subsystems; reactions are grouped by the subsystem or pathway that their identifiers have in BiGG, VMH, KEGG or MetaCyc, so a group may be only a fragment of its pathway.

reaction | equation | compartment | EC | gene rule | PMID
R_2HBt2: 2 hydroxybutyrate cotransport with proton | 2_Hydroxybutyrate [extracellular space] + H [extracellular space] <=> 2_Hydroxybutyrate [cytosol] + H [cytosol] | several | - | - | -
R_2MBACt: 2 methylbutyl transport  extracellular | 2 methylbutyl acetate [cytosol] => 2 methylbutyl acetate [extracellular space] | several | - | - | -
R_2MBALDt: 2 Methylbutanal transport  extracellular | 2_methylbutyraldehyde [cytosol] <=> 2_methylbutyraldehyde [extracellular space] | several | - | - | -
R_2MBTOHt: 2 methyl 1 butanol transport  extracellular | 2 methyl 1 butanol [cytosol] <=> 2 methyl 1 butanol [extracellular space] | several | - | - | -
R_2MPPALt: 2 methylpropanal transport  extracellular | 2_methylpropanal [cytosol] <=> 2_methylpropanal [extracellular space] | several | - | - | -
R_2PHETOHt: 2 phenylethanol reversible transport | 2_phenylethanol [extracellular space] <=> 2_phenylethanol [cytosol] | several | - | - | -
R_3C3HMPt: 2 Isopropylmalate transport  diffusion | 3 Carboxy 3 hydroxy 4 methylpentanoate [cytosol] <=> 3 Carboxy 3 hydroxy 4 methylpentanoate [extracellular space] | several | - | - | -
R_3MBALDt: 3 methylbutanal transport  extracellular | 3_Methylbutanal [cytosol] <=> 3_Methylbutanal [extracellular space] | several | - | - | -
R_3MOPt: 3mop reversible trasport | S 3 Methyl 2 oxopentanoate [extracellular space] <=> S 3 Methyl 2 oxopentanoate [cytosol] | several | - | - | -
R_ABTt: L arabinitol transport via passive diffusion | L_Arabinitol [extracellular space] <=> L_Arabinitol [cytosol] | several | - | - | -
R_ABUTt2r: 4 aminobutyrate reversible transport in via proton symport | 4_Aminobutanoate [extracellular space] + H [extracellular space] <=> 4_Aminobutanoate [cytosol] + H [cytosol] | several | - | PUT4 [YOR348C] or UGA4 [YDL210W] | -
R_ACALDt: Acetaldehyde reversible transport | Acetaldehyde [extracellular space] <=> Acetaldehyde [cytosol] | several | - | - | -
R_ACESt: Acetic ester transport  extracellular | Acetic_ester [cytosol] => Acetic_ester [extracellular space] | several | - | - | -
R_ACtr: Acetate transporter | Acetate [extracellular space] <=> Acetate [cytosol] | several | - | ADY2 [YCR010C] | -
R_ALAt2r: L alanine reversible transport via proton symport | L_Alanine [extracellular space] + H [extracellular space] <=> L_Alanine [cytosol] + H [cytosol] | several | - | GAP1 [YKR039W] or DIP5 [YPL265W] or AGP1 [YCL025C] or TAT2 [YOL020W] or PUT4 [YOR348C] | -
R_ARAB_Lt: L arabinoase extracellular transport | L_Arabinose [extracellular space] <=> L_Arabinose [cytosol] | several | - | - | -
R_CITt2r: Citrate reversible transport via symport | Citrate [extracellular space] + H [extracellular space] <=> Citrate [cytosol] + H [cytosol] | several | - | - | -
R_CO2t: CO2 transporter via diffusion | CO2 [extracellular space] <=> CO2 [cytosol] | several | - | - | -
R_CYSt2r: L cysteine reversible transport via proton symport | L_Cysteine [extracellular space] + H [extracellular space] <=> L_Cysteine [cytosol] + H [cytosol] | several | - | GAP1 [YKR039W] or GNP1 [YDR508C] or BAP2 [YBR068C] or BAP3 [YDR046C] or TAT1 [YBR069C] or TAT2 [YOL020W] | -
R_DADNt2: Deoxyadenosine transport in via proton symport | Deoxyadenosine [extracellular space] + H [extracellular space] => Deoxyadenosine [cytosol] + H [cytosol] | several | - | - | -
R_DCYTt2: Deoxycytidine transport in via proton symport | Deoxycytidine [extracellular space] + H [extracellular space] => Deoxycytidine [cytosol] + H [cytosol] | several | - | - | -
R_DGSNt2: Deoxyguanosine transport in via proton symport | Deoxyguanosine [extracellular space] + H [extracellular space] => Deoxyguanosine [cytosol] + H [cytosol] | several | - | - | -
R_DINSt2: Deoxyinosine transport in via proton symport | Deoxyinosine [extracellular space] + H [extracellular space] => Deoxyinosine [cytosol] + H [cytosol] | several | - | - | -
R_DTTPt: DTTP reversible uniport | dTTP [extracellular space] <=> dTTP [cytosol] | several | - | - | -
R_DURIt2: Deoxyuridine transport in via proton symport | Deoxyuridine [extracellular space] + H [extracellular space] => Deoxyuridine [cytosol] + H [cytosol] | several | - | - | -
R_D_LACt2: D lactate transport via proton symport | H [extracellular space] + D_Lactate [extracellular space] <=> H [cytosol] + D_Lactate [cytosol] | several | - | JEN1 [YKL217W] | -
R_ERGSTt: Ergosterol reversible transport | Ergosterol [extracellular space] <=> Ergosterol [cytosol] | several | - | PDR11 [YIL013C] or AUS1 [YOR011W] | -
R_ETHAt: Ethanolamine transport via diffusion  extracellular | Ethanolamine [extracellular space] <=> Ethanolamine [cytosol] | several | - | - | -
R_ETOHt: Ethanol reversible transport | Ethanol [extracellular space] <=> Ethanol [cytosol] | several | - | - | -
R_FORt: Formate transport via diffusion | Formate [extracellular space] <=> Formate [cytosol] | several | - | - | -
R_FRUt2: D fructose transport in via proton symport | D_Fructose [extracellular space] + H [extracellular space] => D_Fructose [cytosol] + H [cytosol] | several | - | HXT1 [YHR094C] or HXT10 [YFL011W] or HXT11 [YOL156W] or HXT13 [YEL069C] or HXT15 [YDL245C] or HXT16 [YJR158W] or HXT17 [YNR072W] or HXT2 [YMR011W] or HXT3 [YDR345C] or HXT4 [YHR092C] or HXT5 [YHR096C] or HXT6 [YDR343C] or HXT7 [YDR342C] or HXT8 [YJL214W] or HXT9 [YJL219W] | -
R_G3PCt: Glycero 3 phosphocholine transport  extracellular to cytosol | sn Glycero 3 phosphocholine [extracellular space] <=> sn Glycero 3 phosphocholine [cytosol] | several | - | GIT1 [YCR098C] | -
R_GAM6Pt: D glucosamine 6 phosphate reversible uniport | D Glucosamine 6 phosphate [extracellular space] <=> D Glucosamine 6 phosphate [cytosol] | several | - | - | -
R_GCALDt: Glycoaldehydye reversible transport | Glycolaldehyde [extracellular space] <=> Glycolaldehyde [cytosol] | several | - | - | -
R_GLCt1: Glucose transport  uniport | D_Glucose [extracellular space] => D_Glucose [cytosol] | several | - | HXT4 [YHR092C] or GAL2 [YLR081W] or HXT11 [YOL156W] or STL1 [YDR536W] or HXT1 [YHR094C] or HXT13 [YEL069C] or HXT15 [YDL245C] or HXT16 [YJR158W] or HXT10 [YFL011W] or HXT17 [YNR072W] or HXT2 [YMR011W] or HXT3 [YDR345C] or HXT5 [YHR096C] or HXT6 [YDR343C] or HXT7 [YDR342C] or HXT8 [YJL214W] or HXT9 [YJL219W] | -
R_GLXt: Glyoxylate transport | Glyoxylate [cytosol] <=> Glyoxylate [extracellular space] | several | - | - | -
R_GLYCt: Glycerol transport via channel | Glycerol [cytosol] <=> Glycerol [extracellular space] | several | - | FPS1 [YLL043W] | -
R_GLYt2r: Glycine reversible transport via proton symport | Glycine [extracellular space] + H [extracellular space] <=> Glycine [cytosol] + H [cytosol] | several | - | GAP1 [YKR039W] or TAT2 [YOL020W] or DIP5 [YPL265W] or PUT4 [YOR348C] | -
R_GSNt2: Guanosine transport in via proton symport | Guanosine [extracellular space] + H [extracellular space] => Guanosine [cytosol] + H [cytosol] | several | - | - | -
R_GTHOXti: Oxidized glutathione irreversible uniport | Oxidized_glutathione [extracellular space] => Oxidized_glutathione [cytosol] | several | - | - | -
R_H2Ot: H2O transport via diffusion | H2O [extracellular space] <=> H2O [cytosol] | several | - | AQY1 [YPR192W] or AQY2 [YLL052C] | -
R_HDCAt: Hexadecanoate  n C160  transport in via uniport | Hexadecanoate n C160 [extracellular space] => Hexadecanoate n C160 [cytosol] | several | - | - | -
R_HDCEAt: Hexadecenoate  n C161  transport in via uniport | Hexadecenoate n C161 [extracellular space] => Hexadecenoate n C161 [cytosol] | several | - | - | -
R_HXANt2r: Hypoxanthine reversible transport via proton symport | H [extracellular space] + Hypoxanthine [extracellular space] <=> H [cytosol] + Hypoxanthine [cytosol] | several | - | - | -
R_IAMACt: Isoamyl acetate transport  extracellular | isoamyl_acetate [cytosol] => isoamyl_acetate [extracellular space] | several | - | - | -
R_IAMOHt: Isoamyl alcohol transport  extracellular | Isoamyl_alcohol [cytosol] <=> Isoamyl_alcohol [extracellular space] | several | - | - | -
R_IBUTACt: Isobutyl acetate transport  extracellular | isobutyl_acetate [cytosol] => isobutyl_acetate [extracellular space] | several | - | - | -
R_IBUTOHt: Isobutyl alcohol transport  extracellular | isobutyl_alcohol [cytosol] <=> isobutyl_alcohol [extracellular space] | several | - | - | -
R_IND3ETHt: Tryptophol transport  extracellular | Indole 3 ethanol [cytosol] <=> Indole 3 ethanol [extracellular space] | several | - | - | -
R_LYSt2r: L lysine reversible transport via proton symport | H [extracellular space] + L_Lysine [extracellular space] <=> H [cytosol] + L_Lysine [cytosol] | several | - | LYP1 [YNL268W] or GAP1 [YKR039W] | -
R_L_LACt2r: L lactate reversible transport via proton symport | H [extracellular space] + L_Lactate [extracellular space] <=> H [cytosol] + L_Lactate [cytosol] | several | - | JEN1 [YKL217W] | -
R_MANt2: D mannose transport in via proton symport | H [extracellular space] + D_Mannose [extracellular space] => H [cytosol] + D_Mannose [cytosol] | several | - | HXT1 [YHR094C] or HXT10 [YFL011W] or HXT11 [YOL156W] or HXT13 [YEL069C] or HXT15 [YDL245C] or HXT16 [YJR158W] or HXT17 [YNR072W] or HXT2 [YMR011W] or HXT3 [YDR345C] or HXT4 [YHR092C] or HXT5 [YHR096C] or HXT6 [YDR343C] or HXT7 [YDR342C] or HXT8 [YJL214W] or HXT9 [YJL219W] | -
R_MELIBt2: Melibiose transport in via symport | H [extracellular space] + Melibiose [extracellular space] => H [cytosol] + Melibiose [cytosol] | several | - | - | -
R_NADPt: NADP transporter | NADP+ [cytosol] <=> NADP+ [extracellular space] | several | - | - | -
R_NH4t: Ammonia reversible transport | Ammonium [extracellular space] <=> Ammonium [cytosol] | several | - | MEP1 [YGR121C] or MEP2 [YNL142W] or MEP3 [YPR138C] | -
R_NH4ti: Ammonia transport  efflux  cytosol to extracellular | Ammonium [cytosol] => Ammonium [extracellular space] | several | - | ATO3 [YDR384C] | -
R_NMNTP: Nmntp | H [extracellular space] + NMN [extracellular space] => H [cytosol] + NMN [cytosol] | several | - | - | -
R_O2t: O2 transport  diffusion | O2 [extracellular space] <=> O2 [cytosol] | several | - | - | -
R_OAAt: Oxaloacetate transport | Oxaloacetate [cytosol] <=> Oxaloacetate [extracellular space] | several | 5.3.2.2 | - | -
R_OCDCAt: Octadecanoate  n C180  transport in via uniport | octadecanoate n C180 [extracellular space] => octadecanoate n C180 [cytosol] | several | - | - | -
R_OCDCEAt: Octadecenoate  n C181  transport in via uniport | octadecenoate n C181 [extracellular space] => octadecenoate n C181 [cytosol] | several | - | - | -
R_OCDCYAt: Octadecynoate  n C182  transport in via uniport | octadecadienoate n C182 [extracellular space] => octadecadienoate n C182 [cytosol] | several | - | - | -
R_ORNt2r: Orntithine reversible transport in via proton symport | H [extracellular space] + Ornithine [extracellular space] <=> H [cytosol] + Ornithine [cytosol] | several | - | GAP1 [YKR039W] or CAN1 [YEL063C] | -
R_PACALDt: Phenylacetaldehyde transport  extracellular | Phenylacetaldehyde [cytosol] <=> Phenylacetaldehyde [extracellular space] | several | - | - | -
R_PAPt: PAP reversible uniport | Adenosine 3 5 bisphosphate [extracellular space] <=> Adenosine 3 5 bisphosphate [cytosol] | several | - | - | -
R_PHEACt: Phenethyl acetate transport  extracellular | Phenethyl_acetate [cytosol] => Phenethyl_acetate [extracellular space] | several | - | - | -
R_PROt2r: L proline reversible transport via proton symport | H [extracellular space] + L_Proline [extracellular space] <=> H [cytosol] + L_Proline [cytosol] | several | - | GAP1 [YKR039W] or PUT4 [YOR348C] | -
R_RIBt2: Ribose transport in via proton symporter | H [extracellular space] + D_Ribose [extracellular space] => H [cytosol] + D_Ribose [cytosol] | several | - | - | -
R_SBT_Dt: D sorbitol transport via passive diffusion | D_Sorbitol [extracellular space] <=> D_Sorbitol [cytosol] | several | - | - | -
R_SBT_Lt: L sorbitol transport via passive diffusion | L_Sorbitol [extracellular space] <=> L_Sorbitol [cytosol] | several | - | - | -
R_SO3ti: Sulfite transport  efflux  cytosol to extracellular | Sulfite [cytosol] => Sulfite [extracellular space] | several | - | SSU1 [YPL092W] | -
R_SO4ti: Sulfate irreversible uniport | Sulfate [extracellular space] => Sulfate [cytosol] | several | - | SUL1 [YBR294W] or SUL2 [YLR092W] or VSB1 [YGR125W] | -
R_SRB_Lt: L sorbose reversible transport | L_Sorbose [extracellular space] <=> L_Sorbose [cytosol] | several | - | - | -
R_SUCCt2r: Succinate transport via proton symport | H [extracellular space] + Succinate [extracellular space] <=> H [cytosol] + Succinate [cytosol] | several | - | - | -
R_THYMt3r: Thymine reversible transport via proton antiport | H [extracellular space] + Thymine [cytosol] <=> H [cytosol] + Thymine [extracellular space] | several | - | - | -
R_TREt2: Trehalose transport in via proton symporter | H [extracellular space] + Trehalose [extracellular space] => H [cytosol] + Trehalose [cytosol] | several | - | - | -
R_TTDCAtr: Fatty acid transport | tetradecanoate n C140 [extracellular space] <=> tetradecanoate n C140 [cytosol] | several | - | - | -
R_UREA2t2: Urea reversible transport via proton symport  2 H | 2 H [extracellular space] + Urea [extracellular space] <=> 2 H [cytosol] + Urea [cytosol] | several | - | DUR3 [YHL016C] | -
R_XANt: Xanthine reversible transport | Xanthine [extracellular space] <=> Xanthine [cytosol] | several | - | - | -
R_XTSNt2: Xanthosine transport in via proton symport | H [extracellular space] + Xanthosine [extracellular space] => H [cytosol] + Xanthosine [cytosol] | several | - | - | -
R_XYLTt: Xylitol transport via passive diffusion | Xylitol [extracellular space] <=> Xylitol [cytosol] | several | - | - | -
R_XYLt: D xylose reversible transport | D_Xylose [extracellular space] <=> D_Xylose [cytosol] | several | - | - | -
R_AKGMAL: Alpha ketoglutaratemalate transporter | 2_Oxoglutarate [cytosol] + L_Malate [extracellular space] <=> 2_Oxoglutarate [extracellular space] + L_Malate [cytosol] | several | - | - | -
R_AKGt2r: 2 oxoglutarate reversible transport via symport | 2_Oxoglutarate [extracellular space] + H [extracellular space] <=> 2_Oxoglutarate [cytosol] + H [cytosol] | several | - | - | -
R_PYRt: Pyruvate exchange  diffusion | Pyruvate [cytosol] => Pyruvate [extracellular space] | several | - | - | -
R_PYRt2: Pyruvate transport in via proton symport | H [extracellular space] + Pyruvate [extracellular space] => H [cytosol] + Pyruvate [cytosol] | several | - | JEN1 [YKL217W] | -

Genes: PUT4, UGA4, ADY2, GAP1, DIP5, AGP1, TAT2, GNP1, BAP2, BAP3, TAT1, JEN1, PDR11, AUS1, HXT1, HXT10, HXT11, HXT13, HXT15, HXT16, HXT17, HXT2, HXT3, HXT4, HXT5, HXT6, HXT7, HXT8, HXT9, GIT1, GAL2, STL1, FPS1, AQY1, AQY2, LYP1, MEP1, MEP2, MEP3, ATO3, CAN1, SSU1, SUL1, SUL2, VSB1, DUR3